One subsystem of filtered-Reactions.tbl (DriesClose/Validation-PaRMMoSaHN), a genome-scale metabolic model of an organism or community that the file does not name: 28 reactions and 9 genes.

1. Acetyl-CoA:acetyl-CoA C-acetyltransferase, EC 2.3.1.16, 2.3.1.9
   2 Acetyl-CoA <=> CoA + Acetoacetyl-CoA  (cytosol)
   Genes: BCPNCO_14705 or BCPNCO_19510

2. (S)-3-Hydroxybutanoyl-CoA:NAD+ oxidoreductase, EC 1.1.1.35
   NAD + (S)-3-Hydroxybutyryl-CoA <=> H+ + NADH + Acetoacetyl-CoA  (cytosol)
   Genes: BCPNCO_13885

3. butanoyl-CoA:acetyl-CoA C-butanoyltransferase, EC 2.3.1.9, 2.3.1.16
   Acetyl-CoA + Butyryl-CoA <=> CoA + 3-Oxohexanoyl-CoA  (cytosol)
   Genes: BCPNCO_14705 or BCPNCO_19510

4. (S)-Hydroxyhexanoyl-CoA:NAD+ oxidoreductase, EC 1.1.1.35
   NAD + (S)-Hydroxyhexanoyl-CoA <=> H+ + NADH + 3-Oxohexanoyl-CoA  (cytosol)
   Genes: BCPNCO_13885

5. (S)-3-Hydroxybutanoyl-CoA hydro-lyase, EC 4.2.1.150
   (S)-3-Hydroxybutyryl-CoA <=> H2O + Crotonyl-CoA  (cytosol)
   Genes: BCPNCO_13905

6. (3R)-3-Hydroxybutanoyl-CoA hydro-lyase, EC 4.2.1.150
   (R)-3-Hydroxybutanoyl-CoA <=> H2O + Crotonyl-CoA  (cytosol)
   Genes: BCPNCO_13905

7. rxn03874, EC 4.2.1.150
   H2O + H+ + Crotonyl-CoA <=> 3-Hydroxybutanoyl-CoA  (cytosol)
   Genes: BCPNCO_13905

8. (S)-3-Hydroxyhexadecanoyl-CoA:NAD+ oxidoreductase, EC 1.1.1.35
   NAD + (S)-3-Hydroxyhexadecanoyl-CoA <=> H+ + NADH + 3-Oxopalmitoyl-CoA  (cytosol)
   Genes: BCPNCO_13885

9. (S)-3-Hydroxydodecanoyl-CoA:NAD+ oxidoreductase, EC 1.1.1.35
   NAD + (S)-3-Hydroxydodecanoyl-CoA <=> H+ + NADH + 3-Oxododecanoyl-CoA  (cytosol)
   Genes: BCPNCO_13885

10. (S)-Hydroxydecanoyl-CoA:NAD+ oxidoreductase, EC 1.1.1.35
   NAD + (S)-Hydroxydecanoyl-CoA <=> H+ + NADH + 3-Oxodecanoyl-CoA  (cytosol)
   Genes: BCPNCO_13885

11. (S)-Hydroxyoctanoyl-CoA:NAD+ oxidoreductase, EC 1.1.1.35
   NAD + (S)-Hydroxyoctanoyl-CoA <=> H+ + NADH + 3-Oxooctanoyl-CoA  (cytosol)
   Genes: BCPNCO_13885

12. 3alpha,7alpha,24-trihydroxy-5beta-cholestanoyl-CoA:NAD+ oxidoreductase, EC 1.1.1.35
   NAD + 3alpha,7alpha,24-Trihydroxy-5beta-cholestanoyl-CoA <=> H+ + NADH + 3alpha,7alpha-Dihydroxy-5beta-24-oxocholestanoyl-CoA  (cytosol)
   Genes: BCPNCO_13885

13. 3alpha,7alpha,12alpha,24-tetrahydroxy-5beta-cholestanoyl-CoA:NAD+ oxidoreductase, EC 1.1.1.35
   NAD + 3alpha,7alpha,12alpha,24-Tetrahydroxy-5beta-cholestanoyl-CoA <=> H+ + NADH + 3alpha,7alpha,12alpha-Trihydroxy-5beta-24-oxocholestanoyl-CoA  (cytosol)
   Genes: BCPNCO_13885

14. 3alpha,7alpha,12alpha,24-tetrahydroxy-5beta-cholestanoyl-CoA:NAD+ oxidoreductase, EC 1.1.1.35
   NAD + (24R,25R)-3alpha,7alpha,12alpha,24-Tetrahydroxy-5beta-cholestan-26- oyl-CoA <=> H+ + NADH + 3alpha,7alpha,12alpha-Trihydroxy-5beta-24-oxocholestanoyl-CoA  (cytosol)
   Genes: BCPNCO_13885

15. (3S)-3-Hydroxyacyl-CoA:NAD+ oxidoreductase, EC 1.1.1.35
   NAD + (Hydroxymethylphenyl)succinyl-CoA <=> H+ + NADH + Benzoylsuccinyl-CoA  (cytosol)
   Genes: BCPNCO_13885

16. (S)-3-hydroxyacyl-CoA:NAD+ oxidoreductase, EC 1.1.1.35
   H+ + NADH + 3-Oxoadipyl-CoA => NAD + (3S)-3-Hydroxyadipyl-CoA  (cytosol)
   Genes: BCPNCO_13885

17. Acetyl-CoA carbon-dioxide ligase, EC 2.1.3.15
   Acetyl-CoA + carboxybiotin => Malonyl-CoA + BIOT  (cytosol)
   Genes: BCPNCO_18215

18. (3S)-3-Hydroxyacyl-CoA:NAD+ oxidoreductase, EC 1.1.1.35
   NAD + (S)-3-Hydroxyacyl-CoA <=> H+ + NADH + 3-Oxoacyl-CoA  (cytosol)
   Genes: BCPNCO_13885

19. (S)-3-Hydroxytetradecanoyl-CoA:NAD+ oxidoreductase, EC 1.1.1.35
   H+ + NADH + 3-Oxotetradecanoyl-CoA => NAD + (S)-3-Hydroxytetradecanoyl-CoA  (cytosol)
   Genes: BCPNCO_13885

20. rxn07680, EC 1.1.1.35
   NAD + 3-Hydroxy-OPC8-CoA <=> H+ + NADH + 3-Oxo-OPC8-CoA  (cytosol)
   Genes: BCPNCO_13885

21. rxn07684, EC 1.1.1.35
   NAD + 3-Hydroxy-OPC6-CoA <=> H+ + NADH + 3-Oxo-OPC6-CoA  (cytosol)
   Genes: BCPNCO_13885

22. rxn07688, EC 1.1.1.35
   NAD + 3-Hydroxy-OPC4-CoA <=> H+ + NADH + 3-Oxo-OPC4-CoA  (cytosol)
   Genes: BCPNCO_13885

23. 3-hydroxy-5-methylhex-4-enoyl-CoA:NAD+ oxidoreductase, EC 1.1.1.35
   NAD + 3-Hydroxy-5-methylhex-4-enoyl-CoA <=> H+ + NADH + 5-Methyl-3-oxo-4-hexenoyl-CoA  (cytosol)
   Genes: BCPNCO_13885

24. 3-hydroxyacyl-CoA dehydrogenase (3-oxooctadecanoyl-CoA), EC 1.1.1.35
   NAD + (S)-3-Hydroxyoctadecanoyl-CoA => H+ + NADH + 3-Oxostearoyl-CoA  (cytosol)
   Genes: BCPNCO_13885

25. 3-Hydroxy-2-methylpropanoate:NAD+ oxidoreductase, EC 1.1.1.35
   NAD + (2R)-3-hydroxy-2-methylpropanoate <=> H+ + NADH + (2S)-2-methyl-3-oxopropanoate  (cytosol)
   Genes: BCPNCO_13885

26. succinate-semialdehyde:NADP+ oxidoreductase (CoA-acylating), EC 1.2.1.76
   H+ + NADPH + Succinyl-CoA <=> NADP + CoA + 4-Oxobutanoate  (cytosol)
   Genes: BCPNCO_19285 or BCPNCO_19935

27. biotin-carboxyl-carrier-protein:carbon-dioxide ligase (ADP-forming), EC 6.3.4.14
   ATP + H2CO3 + Holo-[carboxylase] => Phosphate + H+ + ADP + Carboxybiotin-carboxyl-carrier protein  (cytosol)
   Genes: BCPNCO_13535 or BCPNCO_18220

28. Acetyl-CoA:carbon-dioxide ligase (ADP-forming), EC 2.1.3.15
   Acetyl-CoA + Carboxybiotin-carboxyl-carrier protein => Malonyl-CoA + Holo-[carboxylase]  (cytosol)
   Genes: BCPNCO_18215

Genes: BCPNCO_14705, BCPNCO_19510, BCPNCO_13885, BCPNCO_13905, BCPNCO_18215, BCPNCO_13535, BCPNCO_18220, BCPNCO_19285, BCPNCO_19935

Subsystem: 3-hydroxypropanoate/4-hydroxybutanate cycle